One subsystem of AGORA2 Clostridium clostridioforme 90A7, a genome-scale metabolic model of Clostridium clostridioforme 90A7, version 2.01: 21 reactions and 38 genes.

1. Adenosylhomocysteinase, EC 3.3.1.1
   S-Adenosyl-L-homocysteine + Water ⇌ Adenosine + L-homocysteine  (cytosol)
   Genes: HMPREF1082_RS02220 or HMPREF1082_RS07285

2. O-Acetyl-L-homoserine acetate-lyase, EC 2.5.1.49
   O-Acetyl-L-homoserine + Reduced thioredoxin + thiosulfate(2-) ⇌ Acetate + proton + L-homocysteine + Sulfite + Oxidized thioredoxin  (cytosol)
   Genes: HMPREF1082_RS28295 or HMPREF1082_RS27360 or HMPREF1082_RS23135

3. cysteine synthase (Thiosulfate), EC 2.5.1.47
   O-Acetyl-L-serine + Reduced thioredoxin + thiosulfate(2-) ⇌ Acetate + L-cysteine + proton + Sulfite + Oxidized thioredoxin  (cytosol)
   Genes: HMPREF1082_RS28195

4. Cysteine Desulfhydrase, EC 4.4.1.1
   L-cysteine + Water → Hydrogen sulfide + Ammonium + Pyruvate  (cytosol)
   Genes: HMPREF1082_RS02510 or HMPREF1082_RS05285 or HMPREF1082_RS15775 or HMPREF1082_RS20035 or HMPREF1082_RS01350

5. O-acetylhomoserine (thiol)-lyase, EC 2.5.1.49
   O-Acetyl-L-homoserine + Hydrogen sulfide → Acetate + proton + L-homocysteine  (cytosol)
   Genes: HMPREF1082_RS27360 or HMPREF1082_RS23135 or HMPREF1082_RS28295

6. 5-MethyltetrahydrofolateL-homocysteine S-methyltransferase, EC 2.1.1.13
   5-Methyltetrahydrofolate + L-homocysteine ⇌ proton + L-methionine + 5,6,7,8-Tetrahydrofolate  (cytosol)
   Genes: HMPREF1082_RS09145 or HMPREF1082_RS09155

7. Methionine Adenosyltransferase, EC 2.5.1.6
   ATP + Water + L-methionine → S-Adenosyl-L-methionine + hydrogenphosphate + Diphosphate  (cytosol)
   Genes: HMPREF1082_RS27520

8. S-adenosyl-L-methionine:S-adenosyl-L-methionine 3-amino-3-carboxypropyltransferase
   3 S-Adenosyl-L-methionine ⇌ 3 5-Methylthioadenosine + 4 proton + Nicotianamine  (cytosol)
   Genes: HMPREF1082_RS28195

9. L-methionine-S-oxide reductase, reversible, EC 1.8.4.13, 1.8.4.14
   L-Methionine Sulfoxide + Reduced thioredoxin ⇌ Water + L-methionine + Oxidized thioredoxin  (cytosol)
   Genes: HMPREF1082_RS21345

10. cysteine synthase, EC 2.5.1.47
   O-Acetyl-L-serine + Hydrogen sulfide → Acetate + L-cysteine + proton  (cytosol)
   Genes: HMPREF1082_RS28195

11. O-succinylhomoserine lyase (H2S), irreversible, EC 4.2.99.9
   Hydrogen sulfide + O-Succinyl-L-homoserine → proton + L-homocysteine + Succinate  (cytosol)
   Genes: HMPREF1082_RS28295 or HMPREF1082_RS27360 or HMPREF1082_RS23135

12. 3-sulfolactate bisulfite-lyase
   3-Sulfolactate ⇌ proton + Pyruvate + Sulfite  (cytosol)
   Genes: WP_002564519.1 or HMPREF1082_RS22900

13. S-adenosylhomocysteine nucleosidase reversible, EC 3.2.2.9
   S-Adenosyl-L-homocysteine + Water ⇌ Adenine + S-Ribosyl-L-homocysteine  (cytosol)
   Genes: (HMPREF1082_RS22040 or HMPREF1082_RS00475 or HMPREF1082_RS12685) and (HMPREF1082_RS12685 or HMPREF1082_RS00475 or HMPREF1082_RS22040)

14. S-ribosylhomocysteine cleavage enzyme, EC 4.4.1.21
   S-Ribosyl-L-homocysteine → 4,5-dihydroxy-2,3-pentanedione + L-homocysteine  (cytosol)
   Genes: WP_002576778.1 or HMPREF1082_RS26490

15. cystathionine b-lyase, EC 4.4.1.8
   L-cystathionine + Water → L-homocysteine + Ammonium + Pyruvate  (cytosol)
   Genes: HMPREF1082_RS20035 or HMPREF1082_RS01350 or HMPREF1082_RS15775 or HMPREF1082_RS02510 or HMPREF1082_RS05285

16. 2-Hydroxy-3-keto-5-methylthiopentenyl-1-phosphate isomerase, EC 5.3.2.5
   2-Hydroxy-3-keto-5-methylthiopentenyl-1-phosphate → 2,3-diketo-5-methylthio-1-phosphopentane  (cytosol)
   Genes: HMPREF1082_RS23860 or WP_002592063.1

17. homoserine O-trans-acetylase, EC 2.3.1.31
   Acetyl-CoA + L-homoserine ⇌ O-Acetyl-L-homoserine + Coenzyme A  (cytosol)
   Genes: HMPREF1082_RS13115

18. homoserine O-succinyltransferase, EC 2.3.1.46
   L-homoserine + Succinyl-CoA → Coenzyme A + O-Succinyl-L-homoserine  (cytosol)
   Genes: WP_002591474.1 or HMPREF1082_RS18210

19. 3-Mercaptolactate:NAD+ Oxidoreductase, EC 1.1.1.27
   3-Mercaptolactate + Nicotinamide adenine dinucleotide ⇌ proton + 3-mercaptopyruvate + Nicotinamide adenine dinucleotide - reduced  (cytosol)
   Genes: HMPREF1082_RS05435 or HMPREF1082_RS13250 or WP_024725852.1

20. Serine acetyltransferase (EC 2.3.1.30)
   Acetyl-CoA + L-serine → O-Acetyl-L-serine + Coenzyme A  (cytosol)
   Genes: HMPREF1082_RS01725 or WP_002577385.1

21. L-Serine Ammonia-Lyase Ec:4.3.1.17
   L-serine → Ammonium + Pyruvate  (cytosol)
   Genes: (HMPREF1082_RS08530 or HMPREF1082_RS18810 or HMPREF1082_RS14100) and (HMPREF1082_RS08525 or HMPREF1082_RS18815 or HMPREF1082_RS14095)

Genes: HMPREF1082_RS02220, HMPREF1082_RS07285, HMPREF1082_RS22040, HMPREF1082_RS00475, HMPREF1082_RS12685, HMPREF1082_RS27360, HMPREF1082_RS23135, HMPREF1082_RS28295, HMPREF1082_RS28195, HMPREF1082_RS02510, HMPREF1082_RS05285, HMPREF1082_RS15775, HMPREF1082_RS20035, HMPREF1082_RS01350, HMPREF1082_RS23860, WP_002592063.1, HMPREF1082_RS13115, WP_002591474.1, HMPREF1082_RS18210, HMPREF1082_RS05435, HMPREF1082_RS13250, WP_024725852.1, HMPREF1082_RS27520, HMPREF1082_RS21345, HMPREF1082_RS09145, HMPREF1082_RS09155, WP_002576778.1, HMPREF1082_RS26490, HMPREF1082_RS01725, WP_002577385.1, WP_002564519.1, HMPREF1082_RS22900, HMPREF1082_RS08530, HMPREF1082_RS18810, HMPREF1082_RS14100, HMPREF1082_RS08525, HMPREF1082_RS18815, HMPREF1082_RS14095

Subsystem: Methionine and cysteine metabolism